MAGs_co_1157 (ParkinsonLab/ChickenGIT_modeling): isoprene biosynthesis II (engineered)
Organism: an organism or community that the file does not name
3 reactions and 2 genes.

1. Isopentenyl-diphosphate delta3-delta2-isomerase, EC 5.3.3.2
   Isopentenyldiphosphate ⇌ DMAPP  (cytosol)
   Genes: MAGs_co_1157_fna1_189395_188409

2. (R)-Mevalonate:NADP+ oxidoreductase (CoA acylating), EC 1.1.1.34
   2 H+ + 2 NADPH + HMG-CoA → 2 NADP + CoA + Mevalonic acid  (cytosol)
   Genes: MAGs_co_1157_fna33_3077_1950

3. Isopentenyl phosphate isomerase, EC 5.3.3.2
   Isopentenyl phosphate ⇌ DMAP  (cytosol)
   Genes: MAGs_co_1157_fna1_189395_188409

Genes: MAGs_co_1157_fna1_189395_188409, MAGs_co_1157_fna33_3077_1950